K. phaffi model iMT1026 Near - zero (bcoltman/Kphaffii_NearZero): Glutamate metabolism
Organism: Komagataella phaffii GS115
15 reactions and 13 genes.

reaction | equation | compartment | EC | gene rule | PMID
chitin deacetylase | H2O + Chitin (monomer) -> Acetate + Chitosan | cytosol | 3.5.1.41 | PAS_chr1-1_0103 | -
phosphoglucosamine mutase | D-Glucosamine 1-phosphate <-> D-Glucosamine 6-phosphate | cytosol | 5.4.2.10 | - | -
D1-pyrroline-5-carboxylate dehydrogenase, mitochondrial | H2O + NADP + L-Glutamate 5-semialdehyde -> 2 H+ + NADPH + L-Glutamate | mitochondria | 1.5.1.12 | PAS_chr2-2_0496 | -
glutaminase | H2O + L-Glutamine -> Ammonium + L-Glutamate | cytosol | 3.5.1.2 | - | -
Glutamate Decarboxylase | H+ + L-Glutamate -> CO2 + 4-Aminobutanoate | cytosol | 4.1.1.15 | PAS_chr3_0965 or PAS_chr2-1_0343 | -
4-aminobutyrate transaminase | 2-Oxoglutarate + 4-Aminobutanoate -> L-Glutamate + Succinate semialdehyde | cytosol | 2.6.1.19 | PAS_chr4_0677 or PAS_chr2-1_0107 | -
glutamate dehydrogenase (NAD) | H2O + L-Glutamate + NAD+ -> H+ + Ammonium + 2-Oxoglutarate + NADH | cytosol | 1.4.1.2 | PAS_chr2-1_0311 | -
glutamate synthase (NADPH) | H+ + 2-Oxoglutarate + L-Glutamine + NADPH -> 2 L-Glutamate + NADP | cytosol | 1.4.1.13 | PAS_chr3_1024 | -
L-glutamate:ferredoxin oxidoreductase (transaminating) | 2 H+ + 2-Oxoglutarate + L-Glutamine + 2 Reduced ferredoxin -> 2 L-Glutamate + 2 Oxidized ferredoxin | cytosol | 1.4.7.1 | PAS_chr3_1024 | -
glutamate dehydrogenase (NADP) | H+ + Ammonium + 2-Oxoglutarate + NADPH -> H2O + L-Glutamate + NADP | cytosol | 1.4.1.4 | PAS_chr1-1_0107 | -
glutamate synthase (NADH2) | H+ + 2-Oxoglutarate + L-Glutamine + NADH -> 2 L-Glutamate + NAD+ | cytosol | 1.4.1.14 | PAS_chr3_1024 | -
succinate-semialdehyde dehydrogenase (NADP) | H2O + NADP + Succinate semialdehyde -> 2 H+ + NADPH + Succinate | cytosol | 1.2.1.16 | PAS_chr1-3_0024 | -
1-pyrroline-5-carboxylate dehydrogenase, mitochondrial | 2 H2O + NAD+ + 1-Pyrroline-5-carboxylate -> H+ + NADH + L-Glutamate | mitochondria | 1.5.1.12 | PAS_chr2-2_0496 | -
glutathione oxidoreductase | H+ + NADPH + Oxidized glutathione -> NADP + 2 Reduced glutathione | mitochondria | 1.8.1.7 | PAS_chr1-4_0207 or PAS_chr3_1011 | -
glutathione peroxidase, mitochondria | H2O2 + 2 Reduced glutathione -> 2 H2O + Oxidized glutathione | mitochondria | 1.11.1.19 | PAS_chr1-4_0207 or PAS_chr2-2_0382 | -